Lactobacillus paracasei strain 525_LPAR (Tjmoutinho/Lactobacillus): Glycine, serine and threonine metabolism
Organism: Lacticaseibacillus paracasei
21 reactions and 24 genes.
The model file names no subsystems; reactions are grouped by the subsystem or pathway that their identifiers have in BiGG, VMH, KEGG or MetaCyc, so a group may be only a fragment of its pathway.

1. ATP:L-aspartate 4-phosphotransferase, EC 2.7.2.4
   ATP + L-Aspartate <-> ADP + 4-Phospho-L-aspartate  (cytosol)
   Genes: 1597_._26_._peg_._1888 or 1597_._26_._peg_._2196

2. L-Aspartate-4-semialdehyde:NADP+ oxidoreductase (phosphorylating), EC 1.2.1.11
   NADPH + H+ + 4-Phospho-L-aspartate -> NADP + Phosphate + L-Aspartate4-semialdehyde  (cytosol)
   Genes: 1597_._26_._peg_._2198 or 1597_._26_._peg_._2198

3. L-Homoserine:NAD+ oxidoreductase, EC 1.1.1.3
   NAD + L-Homoserine <-> NADH + H+ + L-Aspartate4-semialdehyde  (cytosol)
   Genes: 1597_._26_._peg_._1887 or 1597_._26_._peg_._1887

4. L-Homoserine:NADP+ oxidoreductase, EC 1.1.1.3
   NADP + L-Homoserine <-> NADPH + H+ + L-Aspartate4-semialdehyde  (cytosol)
   Genes: 1597_._26_._peg_._1887 or 1597_._26_._peg_._1887

5. ATP:(R)-glycerate 3-phosphotransferase, EC 2.7.1.31
   ATP + Glycerate <-> ADP + H+ + 3-Phosphoglycerate  (cytosol)
   Genes: 1597_._26_._peg_._256

6. 3-Phospho-D-glycerate:NAD+ 2-oxidoreductase, EC 1.1.1.95
   NAD + 3-Phosphoglycerate <-> NADH + H+ + 3-Phosphonooxypyruvate  (cytosol)
   Genes: 1597_._26_._peg_._794 or 1597_._26_._peg_._899

7. D-Glycerate:NADP+ 2-oxidoreductase, EC 1.1.1.79, 1.1.1.81
   NADP + Glycerate <-> NADPH + H+ + Hydroxypyruvate  (cytosol)
   Genes: 1597_._26_._peg_._13 or 1597_._26_._peg_._13

8. D-Glycerate:NAD+ 2-oxidoreductase, EC 1.1.1.26, 1.1.1.29, 1.1.1.81
   NAD + Glycerate <-> NADH + H+ + Hydroxypyruvate  (cytosol)
   Genes: 1597_._26_._peg_._13 or 1597_._26_._peg_._13 or 1597_._26_._peg_._13

9. ATP:L-homoserine O-phosphotransferase, EC 2.7.1.39
   ATP + L-Homoserine <-> ADP + H+ + O-Phospho-L-homoserine  (cytosol)
   Genes: 1597_._26_._peg_._1885

10. O-phospho-L-homoserine phosphate-lyase (adding water;L-threonine-forming), EC 4.2.3.1, 4.2.99.2
   H2O + O-Phospho-L-homoserine -> Phosphate + L-Threonine  (cytosol)
   Genes: 1597_._26_._peg_._1886

11. L-threonine ammonia-lyase (2-oxobutanoate-forming), EC 4.3.1.19
   L-Threonine <-> NH3 + 2-Oxobutyrate  (cytosol)
   Genes: 1597_._26_._peg_._354

12. L-Arginine:glycine amidinotransferase, EC 2.1.4.1
   Glycine + L-Arginine <-> Ornithine + Glycocyamine  (cytosol)
   Genes: 1597_._26_._peg_._1609

13. rxn12191, EC 1.1.1.-, 1.1.1.1
   NADP + Choline <-> NADPH + H+ + Betaine aldehyde  (cytosol)
   Genes: 1597_._26_._peg_._403 or 1597_._26_._peg_._641

14. choline dehydrogenase, EC 1.1.1.1
   NAD + Choline <-> NADH + H+ + Betaine aldehyde  (cytosol)
   Genes: 1597_._26_._peg_._403 or 1597_._26_._peg_._641

15. L-cystathionine cysteine-lyase (deaminating; 2-oxobutanoate-forming), EC 4.4.1.1
   H2O + Cystathionine -> NH3 + L-Cysteine + 2-Oxobutyrate  (cytosol)
   Genes: 1597_._26_._peg_._225 or 1597_._26_._peg_._235

16. L-serine hydro-lyase (adding hydrogen sulfide, L-cysteine-forming), EC 4.2.1.22
   L-Serine + H+ + H2S <-> H2O + L-Cysteine  (cytosol)
   Genes: 1597_._26_._peg_._226

17. L-serine ammonia-lyase, EC 4.2.1.13, 4.3.1.17, 4.3.1.19
   L-Serine -> NH3 + Pyruvate  (cytosol)
   Genes: 1597_._26_._peg_._1257 and 1597_._26_._peg_._1258

18. dihydrolipoylprotein:NAD+ oxidoreductase, EC 1.8.1.4
   NAD + Dihydrolipolprotein <-> NADH + H+ + Lipoylprotein  (cytosol)
   Genes: 1597_._26_._peg_._1282 or 1597_._26_._peg_._1282

19. 5,10-Methylenetetrahydrofolate:glycine hydroxymethyltransferase, EC 2.1.2.1
   H2O + Glycine + 5-10-Methylenetetrahydrofolate <-> L-Serine + Tetrahydrofolate  (cytosol)
   Genes: 1597_._26_._peg_._1299

20. L-serine hydro-lyase [adding 1-C-(indol-3-yl)glycerol 3-phosphate; L-tryptophan and glyceraldehyde-3-phosphate-forming], EC 4.2.1.20
   L-Serine + Indoleglycerol phosphate -> H2O + L-Tryptophan + Glyceraldehyde3-phosphate  (cytosol)
   Genes: 1597_._26_._peg_._2177 and 1597_._26_._peg_._2178

21. S-aminomethyldihydrolipoylprotein:(6S)-tetrahydrofolate aminomethyltransferase (ammonia-forming), EC 2.1.2.10
   Tetrahydrofolate + S-Aminomethyldihydrolipoylprotein -> NH3 + 5-10-Methylenetetrahydrofolate + Dihydrolipolprotein  (cytosol)
   Genes: 1597_._26_._peg_._1282 or 1597_._26_._peg_._2742